GCA_000297775.1 (dienerlab/2026_strain_course): Exchange and demand reactions
Organism: an organism or community that the file does not name
171 reactions.

Boundary reactions, extracellular space, both ways: Phosphate; L-Glutamate; D-Glucose; Mn2+; Zn2+; L-Lysine; L-Aspartate; L-Arginine; L-Glutamine; Ornithine; Glycerol-3-phosphate; D-Ribose; Galactose; Putrescine; L-Histidine; Co2+; Xylose; L-Valine; L-Threonine; Maltose; Nitrate; L-Arabinose; Ni2+; Spermidine; fe3; H+; Uracil; Cytidine; Guanosine; L-Malate; Na+; Citrate; L-Alanine; L-Methionine; L-Proline; L-Leucine; L-Isoleucine; L-Tyrosine; PAN; NH3; Pyruvate; Acetate; 2-Oxoglutarate; L-Asparagine; Ca2+; CELB; Cu2+; Fe2+; D-Fructose; Fumarate; Glycine; K+; LACT; L-Lactate; Melibiose; Molybdate; L-Rhamnose; Sulfate; Succinate; L-Tryptophan; L-Fucose; D-Lactate; ddca; Myristic acid; Palmitate; ocdca; octadecenoate; S-Adenosyl-L-methionine; D-Arabinose; CoA; TRHL; L-Serine; Ubiquinone-8; Menaquinone 7; D-Mannose; D-Mannitol; Stachyose; H2O; CO2; O2; Urea; Acetaldehyde; Ethanol; Formaldehyde; H2S; H2; indol; Nitrous oxide; Methanol; AMP; Heme; GSH; Formate; Nitrite; Cl-; D-Alanine; 4-Hydroxybenzoate; Adenosine; Pyridoxal; Chorismate; Riboflavin; Inosine; Mg; Thiamin; XAN; Nicotinamide ribonucleotide; Folate; meso-2,6-Diaminopimelate; Siroheme; Phenylalanine; 1,2-Diacyl-sn-glycerol dioctadecanoyl.

Boundary reactions, extracellular space, leaves the system: L-Phenylalanine; Cd2+; GABA; L-Inositol; Amylotriose; Puromycin; Xanthosine; H2S2O3; Decanoate; tetradecenoate; hexadecenoate; Hexanoate; octanoate; D-Galactonate; Hg2+; Maltotetraose; L-Cysteine; Pb; Maltoheptaose; Maltodextrin; Benzoate; Taurine; Itaconate; Cytochrome c3+; Ubiquinol-8; Cytochrome c2+; mql7; methymenaquinol 7; methylmenaquinone 7; Clavulanate; Deoxycholate; beta-Lactose; Lacto-N-biose; 5-Methylthio-D-ribose; Propionate; (R)-1,2-Propanediol; 1,2-Propanediol; HCN; DMSO; Methyl sulfide; D-Glyceraldehyde; H2O2; NO; Propanal; (CH3)3NO; MTTL; Methane; CO; N2; hn; n-Butanol; Acetone; 1,3-Propanediol; Skatole; S-Adenosyl-homocysteine; NAD; D-Serine; Agmatine.

Boundary reactions, cytosol, leaves the system: p-Cresol; Biomass.